P3_C2 (Mvgnu/glyclact): Membrane Lipid Metabolism
Organism: an organism or community that the file does not name
52 reactions and 16 genes.
The model file names no subsystems; reactions are grouped by the subsystem or pathway that their identifiers have in BiGG, VMH, KEGG or MetaCyc, so a group may be only a fragment of its pathway.

- Flavin adenine dinucleotide oxidized + Stearoyl-CoA (n-C18:0CoA) <-> Flavin adenine dinucleotide reduced + Trans-Octadec-2-enoyl-CoA in the cytosol. Acyl-CoA dehydrogenase (octadecanoyl-CoA), no gene assigned.
- Octadecenoyl-CoA (n-C18:1CoA) <-> Trans-Octadec-2-enoyl-CoA in the cytosol. 3-cis-2-trans-enoyl-CoA isomerase (EC 5.3.3.8), encoded by JDLLKACB_01406 or JDLLKACB_02538.
- (S)-3-Hydroxyoctadecanoyl-CoA <-> H2O + Trans-Octadec-2-enoyl-CoA in the cytosol. 3-hydroxyacyl-CoA dehydratase (3-hydroxyoctadecanoyl-CoA) (EC 4.2.1.134, 4.2.1.17), encoded by JDLLKACB_00925 or JDLLKACB_01406 or JDLLKACB_02538.
- Tetradecenoyl-CoA (n-C14:1CoA) <-> Trans-Tetradec-2-enoyl-CoA in the cytosol. 3-cis-2-trans-enoyl-CoA isomerase (EC 5.3.3.8), encoded by JDLLKACB_01406 or JDLLKACB_02538.
- (S)-3-Hydroxytetradecanoyl-CoA <-> H2O + Trans-Tetradec-2-enoyl-CoA in the cytosol. 3-hydroxyacyl-CoA dehydratase (3-hydroxytetradecanoyl-CoA) (EC 4.2.1.17, 4.2.1.74), encoded by JDLLKACB_00925 or JDLLKACB_01406 or JDLLKACB_02538 or JDLLKACB_02556.
- Hexadecenoyl-CoA (n-C16:1CoA) <-> Trans-Hexadec-2-enoyl-CoA in the cytosol. 3-cis-2-trans-enoyl-CoA isomerase (EC 5.3.3.8), encoded by JDLLKACB_01406 or JDLLKACB_02538.
- (S)-3-Hydroxyhexadecanoyl-CoA <-> H2O + Trans-Hexadec-2-enoyl-CoA in the cytosol. 3-hydroxyacyl-CoA dehydratase (3-hydroxyhexadecanoyl-CoA) (EC 4.2.1.17, 4.2.1.74), encoded by JDLLKACB_00925 or JDLLKACB_01406 or JDLLKACB_02538 or JDLLKACB_02556.
- 3-Oxododecanoyl-CoA + Coenzyme A -> Acetyl-CoA + Decanoyl-CoA (n-C10:0CoA) in the cytosol. 3-ketoacyl-CoA thiolase, encoded by JDLLKACB_01407.
- 2 Acetyl-CoA <-> Acetoacetyl-CoA + Coenzyme A in the cytosol. Acetyl-CoA C-acetyltransferase (EC 2.3.1.9), encoded by JDLLKACB_00917 or JDLLKACB_01407 or JDLLKACB_01733 or JDLLKACB_02557.
- Acetoacetyl-CoA + H+ + Nicotinamide adenine dinucleotide - reduced <-> (S)-3-Hydroxybutanoyl-CoA + Nicotinamide adenine dinucleotide in the cytosol. 3-hydroxyacyl-CoA dehydrogenase (acetoacetyl-CoA) (EC 1.1.1.35), encoded by JDLLKACB_00992 or JDLLKACB_01406 or JDLLKACB_02555.
- (S)-3-Hydroxybutanoyl-CoA <-> Crotonoyl-CoA + H2O in the cytosol. 3-hydroxyacyl-CoA dehydratase (3-hydroxybutanoyl-CoA) (EC 4.2.1.150, 4.2.1.17, 4.2.1.55), encoded by JDLLKACB_00925 or JDLLKACB_01406 or JDLLKACB_02538.
- (S)-3-Hydroxybutanoyl-CoA + Nicotinamide adenine dinucleotide -> Acetoacetyl-CoA + H+ + Nicotinamide adenine dinucleotide - reduced in the cytosol. 3-hydroxyacyl-CoA dehydrogenase (acetoacetyl-CoA) (EC 1.1.1.35), encoded by JDLLKACB_00992 or JDLLKACB_01406 or JDLLKACB_02555.
- Acetoacetyl-CoA + Coenzyme A -> 2 Acetyl-CoA in the cytosol. 3-ketoacyl-CoA thiolase (EC 2.3.1.9), encoded by JDLLKACB_01407.
- Acetyl-CoA + Butanoyl-CoA <-> 3-Oxohexanoyl-CoA + Coenzyme A in the cytosol. Acetyl-CoA C-acyltransferase (butanoyl-CoA) (r) (EC 2.3.1.16, 2.3.1.9), encoded by JDLLKACB_01407.
- 3-Oxohexanoyl-CoA + Coenzyme A -> Acetyl-CoA + Butanoyl-CoA in the cytosol. 3-ketoacyl-CoA thiolase, encoded by JDLLKACB_01407.
- Acetyl-CoA + Hexanoyl-CoA (n-C6:0CoA) <-> 3-Oxooctanoyl-CoA + Coenzyme A in the cytosol. Acetyl-CoA C-acyltransferase (hexanoyl-CoA) (r) (EC 2.3.1.9), encoded by JDLLKACB_01407.
- 3-Oxooctanoyl-CoA + Coenzyme A -> Acetyl-CoA + Hexanoyl-CoA (n-C6:0CoA) in the cytosol. 3-ketoacyl-CoA thiolase, encoded by JDLLKACB_01407.
- Acetyl-CoA + Octanoyl-CoA (n-C8:0CoA) <-> 3-Oxodecanoyl-CoA + Coenzyme A in the cytosol. Acetyl-CoA C-acyltransferase (octanoyl-CoA) (r) (EC 2.3.1.16, 2.3.1.9), encoded by JDLLKACB_01407.
- 3-Oxodecanoyl-CoA + Coenzyme A -> Acetyl-CoA + Octanoyl-CoA (n-C8:0CoA) in the cytosol. 3-ketoacyl-CoA thiolase, encoded by JDLLKACB_01407.
- Acetyl-CoA + Decanoyl-CoA (n-C10:0CoA) <-> 3-Oxododecanoyl-CoA + Coenzyme A in the cytosol. Acetyl-CoA C-acyltransferase (decanoyl-CoA) (r) (EC 2.3.1.9), encoded by JDLLKACB_01407.
- 3-Oxododecanoyl-CoA + H+ + Nicotinamide adenine dinucleotide - reduced <-> (S)-3-Hydroxydodecanoyl-CoA + Nicotinamide adenine dinucleotide in the cytosol. 3-hydroxyacyl-CoA dehydrogenase (3-oxododecanoyl-CoA) (EC 1.1.1.211, 1.1.1.35), encoded by JDLLKACB_01406 or JDLLKACB_02555.
- (S)-3-Hydroxydodecanoyl-CoA <-> Trans-Dodec-2-enoyl-CoA + H2O in the cytosol. 3-hydroxyacyl-CoA dehydratase (3-hydroxydodecanoyl-CoA) (EC 4.2.1.17, 4.2.1.74), encoded by JDLLKACB_00925 or JDLLKACB_01406 or JDLLKACB_02538.
- (S)-3-Hydroxydodecanoyl-CoA + Nicotinamide adenine dinucleotide -> 3-Oxododecanoyl-CoA + H+ + Nicotinamide adenine dinucleotide - reduced in the cytosol. 3-hydroxyacyl-CoA dehydrogenase (3-oxododecanoyl-CoA) (EC 1.1.1.211, 1.1.1.35), encoded by JDLLKACB_00992 or JDLLKACB_01406.
- Acetyl-CoA + Dodecanoyl-CoA (n-C12:0CoA) <-> 3-Oxotetradecanoyl-CoA + Coenzyme A in the cytosol. Acetyl-CoA C-acyltransferase (dodecanoyl-CoA) (r) (EC 2.3.1.16, 2.3.1.9), encoded by JDLLKACB_01407.
- 3-Oxotetradecanoyl-CoA + Coenzyme A -> Acetyl-CoA + Dodecanoyl-CoA (n-C12:0CoA) in the cytosol. 3-ketoacyl-CoA thiolase, encoded by JDLLKACB_01407.
- Acetyl-CoA + Tetradecanoyl-CoA (n-C14:0CoA) <-> 3-Oxohexadecanoyl-CoA + Coenzyme A in the cytosol. Acetyl-CoA C-acyltransferase (tetradecanoyl-CoA) (r) (EC 2.3.1.155, 2.3.1.16, 2.3.1.9), encoded by JDLLKACB_01407.
- 3-Oxohexadecanoyl-CoA + Coenzyme A -> Acetyl-CoA + Tetradecanoyl-CoA (n-C14:0CoA) in the cytosol. 3-ketoacyl-CoA thiolase, encoded by JDLLKACB_01407.
- 3-Oxooctadecanoyl-CoA + Coenzyme A <-> Acetyl-CoA + Palmitoyl-CoA (n-C16:0CoA) in the cytosol. Acetyl-CoA acyltransferase (hexadecanoyl-CoA), (r), encoded by JDLLKACB_01407.
- Acetyl-CoA + ATP + Bicarbonate -> ADP + H+ + Malonyl CoA + Phosphate in the cytosol. Acetyl-CoA carboxylase (EC 6.4.1.2), encoded by JDLLKACB_00079 or JDLLKACB_01563 or JDLLKACB_03149.
- Acyl carrier protein + Malonyl CoA <-> Coenzyme A + Malonyl-[acyl-carrier protein] in the cytosol. Malonyl-CoA-ACP transacylase (EC 2.3.1.-, 2.3.1.0, 2.3.1.39, 2.3.1.85, 2.3.1.86), encoded by JDLLKACB_01341 or JDLLKACB_01343.
- Acetyl-CoA + Oxalate <-> Acetate + Oxalyl-CoA in the cytosol. Acetyl-CoA:oxalate CoA-transferase, encoded by JDLLKACB_00001.
- Acetyl-CoA + Propanoyl-CoA <-> 3-Ocopentanoyl-CoA + Coenzyme A in the cytosol. Acetyl-CoA C-acyltransferase (3-oxovaleryl-CoA), encoded by JDLLKACB_01407.
- 3-Ocopentanoyl-CoA + H+ + Nicotinamide adenine dinucleotide - reduced <-> 3-Hydroxypentoyl-CoA + Nicotinamide adenine dinucleotide in the cytosol. 3-hydroxyacyl-CoA dehydrogenase (3-hydroxyacyl-CoA dehydrogenase (3-oxovaleryl-CoA)), encoded by JDLLKACB_00992 or JDLLKACB_01406 or JDLLKACB_02555.
- 3-Hydroxypentoyl-CoA <-> H2O + Pent-2-enoyl-CoA in the cytosol. 3-hydroxyacyl-CoA dehydratase (3-hydroxypentanoyl-CoA), encoded by JDLLKACB_00925 or JDLLKACB_01406 or JDLLKACB_02538.
- 3-Oxohexadecanoyl-CoA + H+ + Nicotinamide adenine dinucleotide - reduced <-> (S)-3-Hydroxyhexadecanoyl-CoA + Nicotinamide adenine dinucleotide in the cytosol. 3-hydroxyacyl-CoA dehydrogenase (3-oxohexadecanoyl-CoA) (EC 1.1.1.211, 1.1.1.35), encoded by JDLLKACB_01406 or JDLLKACB_02555.
- (S)-3-Hydroxyhexadecanoyl-CoA + Nicotinamide adenine dinucleotide -> 3-Oxohexadecanoyl-CoA + H+ + Nicotinamide adenine dinucleotide - reduced in the cytosol. 3-hydroxyacyl-CoA dehydrogenase (3-oxohexadecanoyl-CoA) (EC 1.1.1.211, 1.1.1.35), encoded by JDLLKACB_00992 or JDLLKACB_01406.
- 3-Oxotetradecanoyl-CoA + H+ + Nicotinamide adenine dinucleotide - reduced <-> (S)-3-Hydroxytetradecanoyl-CoA + Nicotinamide adenine dinucleotide in the cytosol. 3-hydroxyacyl-CoA dehydrogenase (3-oxotetradecanoyl-CoA) (EC 1.1.1.211, 1.1.1.35), encoded by JDLLKACB_01406 or JDLLKACB_02555.
- (S)-3-Hydroxytetradecanoyl-CoA + Nicotinamide adenine dinucleotide -> 3-Oxotetradecanoyl-CoA + H+ + Nicotinamide adenine dinucleotide - reduced in the cytosol. 3-hydroxyacyl-CoA dehydrogenase (3-oxotetradecanoyl-CoA) (EC 1.1.1.211, 1.1.1.35), encoded by JDLLKACB_00992 or JDLLKACB_01406.
- Flavin adenine dinucleotide oxidized + Octanoyl-CoA (n-C8:0CoA) <-> Flavin adenine dinucleotide reduced + Trans-Oct-2-enoyl-CoA in the cytosol. Acyl-CoA dehydrogenase (octanoyl-CoA) (EC 1.3.3.6, 1.3.8.7, 1.3.8.8, 1.3.99.-, 1.3.99.3), no gene assigned.
- (S)-3-Hydroxyoctanoyl-CoA <-> H2O + Trans-Oct-2-enoyl-CoA in the cytosol. 3-hydroxyacyl-CoA dehydratase (3-hydroxyoctanoyl-CoA) (EC 4.2.1.17, 4.2.1.74), encoded by JDLLKACB_00925 or JDLLKACB_01406 or JDLLKACB_02538 or JDLLKACB_02556.
- 3-Oxodecanoyl-CoA + H+ + Nicotinamide adenine dinucleotide - reduced <-> (S)-3-Hydroxydecanoyl-CoA + Nicotinamide adenine dinucleotide in the cytosol. 3-hydroxyacyl-CoA dehydrogenase (3-oxodecanoyl-CoA) (EC 1.1.1.211, 1.1.1.35), encoded by JDLLKACB_01406 or JDLLKACB_02555.
- (S)-3-Hydroxydecanoyl-CoA <-> Trans-Dec-2-enoyl-CoA + H2O in the cytosol. 3-hydroxyacyl-CoA dehydratase (3-hydroxydecanoyl-CoA) (EC 4.2.1.17, 4.2.1.74), encoded by JDLLKACB_00925 or JDLLKACB_01406 or JDLLKACB_02538 or JDLLKACB_02556.
- (S)-3-Hydroxydecanoyl-CoA + Nicotinamide adenine dinucleotide -> 3-Oxodecanoyl-CoA + H+ + Nicotinamide adenine dinucleotide - reduced in the cytosol. 3-hydroxyacyl-CoA dehydrogenase (3-oxodecanoyl-CoA) (EC 1.1.1.211, 1.1.1.35), encoded by JDLLKACB_00992 or JDLLKACB_01406.
- Flavin adenine dinucleotide oxidized + Hexanoyl-CoA (n-C6:0CoA) <-> Flavin adenine dinucleotide reduced + Trans-Hex-2-enoyl-CoA in the cytosol. Acyl-CoA dehydrogenase (hexanoyl-CoA) (EC 1.3.99.3), no gene assigned.
- (S)-3-Hydroxyhexanoyl-CoA <-> H2O + Trans-Hex-2-enoyl-CoA in the cytosol. 3-hydroxyacyl-CoA dehydratase (3-hydroxyhexanoyl-CoA) (EC 4.2.1.17, 4.2.1.74), encoded by JDLLKACB_00925 or JDLLKACB_01406 or JDLLKACB_02538 or JDLLKACB_02556.
- 3-Oxooctanoyl-CoA + H+ + Nicotinamide adenine dinucleotide - reduced <-> (S)-3-Hydroxyoctanoyl-CoA + Nicotinamide adenine dinucleotide in the cytosol. 3-hydroxyacyl-CoA dehydrogenase (3-oxooctanoyl-CoA) (EC 1.1.1.211, 1.1.1.35), encoded by JDLLKACB_01406 or JDLLKACB_02555.
- (S)-3-Hydroxyoctanoyl-CoA + Nicotinamide adenine dinucleotide -> 3-Oxooctanoyl-CoA + H+ + Nicotinamide adenine dinucleotide - reduced in the cytosol. 3-hydroxyacyl-CoA dehydrogenase (3-oxooctanoyl-CoA) (EC 1.1.1.211, 1.1.1.35), encoded by JDLLKACB_00992 or JDLLKACB_01406.
- Butanoyl-CoA + Flavin adenine dinucleotide oxidized -> Crotonoyl-CoA + Flavin adenine dinucleotide reduced in the cytosol. Acyl-CoA dehydrogenase (butanoyl-CoA) (EC 1.3.3.6, 1.3.8.1, 1.3.8.7, 1.3.99.-, 1.3.99.3), no gene assigned.
- 3-Oxohexanoyl-CoA + H+ + Nicotinamide adenine dinucleotide - reduced <-> (S)-3-Hydroxyhexanoyl-CoA + Nicotinamide adenine dinucleotide in the cytosol. 3-hydroxyacyl-CoA dehydrogenase (3-oxohexanoyl-CoA) (EC 1.1.1.211, 1.1.1.35), encoded by JDLLKACB_01406 or JDLLKACB_02555.
- (S)-3-Hydroxyhexanoyl-CoA + Nicotinamide adenine dinucleotide -> 3-Oxohexanoyl-CoA + H+ + Nicotinamide adenine dinucleotide - reduced in the cytosol. 3-hydroxyacyl-CoA dehydrogenase (3-oxohexanoyl-CoA) (EC 1.1.1.211, 1.1.1.35), encoded by JDLLKACB_00992 or JDLLKACB_01406.
- 3-Oxooctadecanoyl-CoA + H+ + Nicotinamide adenine dinucleotide - reduced <-> (S)-3-Hydroxyoctadecanoyl-CoA + Nicotinamide adenine dinucleotide in the cytosol. 3-hydroxyacyl-CoA dehydrogenase (3-oxooctadecanoyl-CoA), peroxisomal (EC 1.1.1.35), encoded by JDLLKACB_01406 or JDLLKACB_02555.
- (S)-3-Hydroxyoctadecanoyl-CoA + Nicotinamide adenine dinucleotide -> 3-Oxooctadecanoyl-CoA + H+ + Nicotinamide adenine dinucleotide - reduced in the cytosol. 3-hydroxyacyl-CoA dehydrogenase (3-oxooctadecanoyl-CoA) (EC 1.1.1.35), encoded by JDLLKACB_00925 or JDLLKACB_01406.